NAD Metabolism in an organism or community that the file does not name
Subsystem of SRR9206030.asm1 (Gibbons-Lab/2021_microbiome_course_data), a genome-scale metabolic model of an organism or community that the file does not name. It holds 5 reactions and 3 genes.
The model file names no subsystems; reactions are grouped by the subsystem or pathway that their identifiers have in BiGG, VMH, KEGG or MetaCyc, so a group may be only a fragment of its pathway.

reaction | equation | compartment | EC | gene rule | PMID
Nicotinate-mononucleotide adenylyltransferase | ATP + Deamino-NAD+ + L-Glutamine + H2O -> AMP + L-Glutamate + H+ + NAD+ + Diphosphate | cytosol | 6.3.5.1 | k141_121_98 | -
Nicotinamide ribonucleotide phosphohydrolase | H2O + NMN -> Phosphate + N Ribosylnicotinamide | cytosol | 3.1.3.-, 3.1.3.5 | k141_74_216 | -
Purine nucleoside phosphorylase | Phosphate + N Ribosylnicotinamide <-> H+ + Nicotinamide + Alpha-D-Ribose 1-phosphate | cytosol | 2.4.2.1 | k141_18_27 | -
Nucleotide phosphatase | H+ + Nicotinate + Alpha-D-Ribose 1-phosphate -> Nicotinate D-ribonucleoside + Phosphate | cytosol | 2.4.2.1 | k141_18_27 | -
5'-nucleotidase | H2O + Nicotinate D-ribonucleotide -> Nicotinate D-ribonucleoside + Phosphate | cytosol | 3.1.3.-, 3.1.3.5 | k141_74_216 | -